A KEGG organism pathway
Organism: Ogataea parapolymorpha (Eukaryotes > Fungi > Ascomycetes > Pichiomycetes)
The steps and any description are KEGG's general ones. This genome's genes are matched to them by orthology.

## Reaction sequence 1
1. Acetyl-[acyl-carrier protein] + Malonyl-[acyl-carrier protein] => Acetoacetyl-[acp]. Acetyl-[acyl-carrier protein] + Malonyl-[acyl-carrier protein] <=> Acetoacetyl-[acp] + CO2 + Acyl-carrier protein (R04355, EC 2.3.1.179, 2.3.1.86). Catalysed by fatty acid synthase subunit alpha, fungi type: HPODL_04019; 3-oxoacyl-[acyl-carrier-protein] synthase II: HPODL_03151.
2. Acetoacetyl-[acp] => (3R)-3-Hydroxybutanoyl-[acyl-carrier protein]. (3R)-3-Hydroxybutanoyl-[acyl-carrier protein] + NADP+ <=> Acetoacetyl-[acp] + NADPH + H+ (R04533, EC 1.1.1.100, 2.3.1.86). Catalysed by 3-oxoacyl-[acyl-carrier protein] reductase: HPODL_05083; fatty acid synthase subunit alpha, fungi type: HPODL_04019.
3. (3R)-3-Hydroxybutanoyl-[acyl-carrier protein] => But-2-enoyl-[acyl-carrier protein]. (3R)-3-Hydroxybutanoyl-[acyl-carrier protein] <=> But-2-enoyl-[acyl-carrier protein] + H2O (R04428, EC 2.3.1.86, 4.2.1.-). Catalysed by fatty acid synthase subunit beta, fungi type: HPODL_04992; 3-hydroxyacyl-thioester dehydratase, fungi type: HPODL_00977.
4. But-2-enoyl-[acyl-carrier protein] => Butyryl-[acp]. Butyryl-[acp] + NADP+ <=> But-2-enoyl-[acyl-carrier protein] + NADPH + H+ (R04430, EC 2.3.1.86, 1.3.1.-). Catalysed by fatty acid synthase subunit beta, fungi type: HPODL_04992; mitochondrial enoyl-[acyl-carrier protein] reductase / trans-2-enoyl-CoA reductase: HPODL_02149.
5. Butyryl-[acp] + Malonyl-[acyl-carrier protein] => 3-Oxohexanoyl-[acp]. Butyryl-[acp] + Malonyl-[acyl-carrier protein] <=> 3-Oxohexanoyl-[acp] + CO2 + Acyl-carrier protein (R04952, EC 2.3.1.179, 2.3.1.86). Catalysed by fatty acid synthase subunit alpha, fungi type: HPODL_04019; 3-oxoacyl-[acyl-carrier-protein] synthase II: HPODL_03151.
6. 3-Oxohexanoyl-[acp] => (3R)-3-Hydroxyhexanoyl-[acyl-carrier protein]. (3R)-3-Hydroxyhexanoyl-[acyl-carrier protein] + NADP+ <=> 3-Oxohexanoyl-[acp] + NADPH + H+ (R04953, EC 1.1.1.100, 2.3.1.86). Catalysed by 3-oxoacyl-[acyl-carrier protein] reductase: HPODL_05083; fatty acid synthase subunit alpha, fungi type: HPODL_04019.
7. (3R)-3-Hydroxyhexanoyl-[acyl-carrier protein] => trans-Hex-2-enoyl-[acp]. (3R)-3-Hydroxyhexanoyl-[acyl-carrier protein] <=> trans-Hex-2-enoyl-[acp] + H2O (R04954, EC 2.3.1.86, 4.2.1.-). Catalysed by fatty acid synthase subunit beta, fungi type: HPODL_04992; 3-hydroxyacyl-thioester dehydratase, fungi type: HPODL_00977.
8. trans-Hex-2-enoyl-[acp] => Hexanoyl-[acp]. Hexanoyl-[acp] + NADP+ <=> trans-Hex-2-enoyl-[acp] + NADPH + H+ (R04956, EC 2.3.1.86, 1.3.1.-). Catalysed by fatty acid synthase subunit beta, fungi type: HPODL_04992; mitochondrial enoyl-[acyl-carrier protein] reductase / trans-2-enoyl-CoA reductase: HPODL_02149.
9. Hexanoyl-[acp] + Malonyl-[acyl-carrier protein] => 3-Oxooctanoyl-[acp]. Hexanoyl-[acp] + Malonyl-[acyl-carrier protein] <=> 3-Oxooctanoyl-[acp] + CO2 + Acyl-carrier protein (R04957, EC 2.3.1.179, 2.3.1.86). Catalysed by fatty acid synthase subunit alpha, fungi type: HPODL_04019; 3-oxoacyl-[acyl-carrier-protein] synthase II: HPODL_03151.
10. 3-Oxooctanoyl-[acp] => (3R)-3-Hydroxyoctanoyl-[acyl-carrier protein]. (3R)-3-Hydroxyoctanoyl-[acyl-carrier protein] + NADP+ <=> 3-Oxooctanoyl-[acp] + NADPH + H+ (R04536, EC 1.1.1.100, 2.3.1.86). Catalysed by 3-oxoacyl-[acyl-carrier protein] reductase: HPODL_05083; fatty acid synthase subunit alpha, fungi type: HPODL_04019.
11. (3R)-3-Hydroxyoctanoyl-[acyl-carrier protein] => trans-Oct-2-enoyl-[acp]. (3R)-3-Hydroxyoctanoyl-[acyl-carrier protein] <=> trans-Oct-2-enoyl-[acp] + H2O (R04537, EC 2.3.1.86, 4.2.1.-). Catalysed by fatty acid synthase subunit beta, fungi type: HPODL_04992; 3-hydroxyacyl-thioester dehydratase, fungi type: HPODL_00977.
12. trans-Oct-2-enoyl-[acp] => Octanoyl-[acp]. Octanoyl-[acp] + NADP+ <=> trans-Oct-2-enoyl-[acp] + NADPH + H+ (R04959, EC 2.3.1.86, 1.3.1.-). Catalysed by fatty acid synthase subunit beta, fungi type: HPODL_04992; mitochondrial enoyl-[acyl-carrier protein] reductase / trans-2-enoyl-CoA reductase: HPODL_02149.
13. Octanoyl-[acp] + Malonyl-[acyl-carrier protein] => 3-Oxodecanoyl-[acp]. Octanoyl-[acp] + Malonyl-[acyl-carrier protein] <=> 3-Oxodecanoyl-[acp] + CO2 + Acyl-carrier protein (R04960, EC 2.3.1.179, 2.3.1.86). Catalysed by fatty acid synthase subunit alpha, fungi type: HPODL_04019; 3-oxoacyl-[acyl-carrier-protein] synthase II: HPODL_03151.
14. 3-Oxodecanoyl-[acp] => (3R)-3-Hydroxydecanoyl-[acyl-carrier protein]. (3R)-3-Hydroxydecanoyl-[acyl-carrier protein] + NADP+ <=> 3-Oxodecanoyl-[acp] + NADPH (R04534, EC 1.1.1.100, 2.3.1.86). Catalysed by 3-oxoacyl-[acyl-carrier protein] reductase: HPODL_05083; fatty acid synthase subunit alpha, fungi type: HPODL_04019.
15. (3R)-3-Hydroxydecanoyl-[acyl-carrier protein] => trans-Dec-2-enoyl-[acp]. (3R)-3-Hydroxydecanoyl-[acyl-carrier protein] <=> trans-Dec-2-enoyl-[acp] + H2O (R04535, EC 2.3.1.86, 4.2.1.-). Catalysed by fatty acid synthase subunit beta, fungi type: HPODL_04992; 3-hydroxyacyl-thioester dehydratase, fungi type: HPODL_00977.
16. trans-Dec-2-enoyl-[acp] => Decanoyl-[acp]. Decanoyl-[acp] + NADP+ <=> trans-Dec-2-enoyl-[acp] + NADPH + H+ (R04962, EC 2.3.1.86, 1.3.1.-). Catalysed by fatty acid synthase subunit beta, fungi type: HPODL_04992; mitochondrial enoyl-[acyl-carrier protein] reductase / trans-2-enoyl-CoA reductase: HPODL_02149.
17. Decanoyl-[acp] + Malonyl-[acyl-carrier protein] => 3-Oxododecanoyl-[acp]. Decanoyl-[acp] + Malonyl-[acyl-carrier protein] <=> 3-Oxododecanoyl-[acp] + CO2 + Acyl-carrier protein (R04963, EC 2.3.1.179, 2.3.1.86). Catalysed by fatty acid synthase subunit alpha, fungi type: HPODL_04019; 3-oxoacyl-[acyl-carrier-protein] synthase II: HPODL_03151.
18. 3-Oxododecanoyl-[acp] => (3R)-3-Hydroxydodecanoyl-[acyl-carrier protein]. (3R)-3-Hydroxydodecanoyl-[acyl-carrier protein] + NADP+ <=> 3-Oxododecanoyl-[acp] + NADPH + H+ (R04964, EC 1.1.1.100, 2.3.1.86). Catalysed by 3-oxoacyl-[acyl-carrier protein] reductase: HPODL_05083; fatty acid synthase subunit alpha, fungi type: HPODL_04019.
19. (3R)-3-Hydroxydodecanoyl-[acyl-carrier protein] => trans-Dodec-2-enoyl-[acp]. (3R)-3-Hydroxydodecanoyl-[acyl-carrier protein] <=> trans-Dodec-2-enoyl-[acp] + H2O (R04965, EC 2.3.1.86, 4.2.1.-). Catalysed by fatty acid synthase subunit beta, fungi type: HPODL_04992; 3-hydroxyacyl-thioester dehydratase, fungi type: HPODL_00977.
20. trans-Dodec-2-enoyl-[acp] => Dodecanoyl-[acyl-carrier protein]. Dodecanoyl-[acyl-carrier protein] + NADP+ <=> trans-Dodec-2-enoyl-[acp] + NADPH + H+ (R04725, EC 2.3.1.86, 1.3.1.-). Catalysed by fatty acid synthase subunit beta, fungi type: HPODL_04992; mitochondrial enoyl-[acyl-carrier protein] reductase / trans-2-enoyl-CoA reductase: HPODL_02149.
21. Dodecanoyl-[acyl-carrier protein] + Malonyl-[acyl-carrier protein] => 3-Oxotetradecanoyl-[acp]. Dodecanoyl-[acyl-carrier protein] + Malonyl-[acyl-carrier protein] <=> 3-Oxotetradecanoyl-[acp] + CO2 + Acyl-carrier protein (R04726, EC 2.3.1.179, 2.3.1.86). Catalysed by fatty acid synthase subunit alpha, fungi type: HPODL_04019; 3-oxoacyl-[acyl-carrier-protein] synthase II: HPODL_03151.
22. 3-Oxotetradecanoyl-[acp] => (3R)-3-Hydroxytetradecanoyl-[acyl-carrier protein]. (3R)-3-Hydroxytetradecanoyl-[acyl-carrier protein] + NADP+ <=> 3-Oxotetradecanoyl-[acp] + NADPH + H+ (R04566, EC 1.1.1.100, 2.3.1.86). Catalysed by 3-oxoacyl-[acyl-carrier protein] reductase: HPODL_05083; fatty acid synthase subunit alpha, fungi type: HPODL_04019.
23. (3R)-3-Hydroxytetradecanoyl-[acyl-carrier protein] => trans-Tetradec-2-enoyl-[acp]. (3R)-3-Hydroxytetradecanoyl-[acyl-carrier protein] <=> trans-Tetradec-2-enoyl-[acp] + H2O (R04568, EC 2.3.1.86, 4.2.1.-). Catalysed by fatty acid synthase subunit beta, fungi type: HPODL_04992; 3-hydroxyacyl-thioester dehydratase, fungi type: HPODL_00977.
24. trans-Tetradec-2-enoyl-[acp] => Tetradecanoyl-[acp]. Tetradecanoyl-[acp] + NADP+ <=> trans-Tetradec-2-enoyl-[acp] + NADPH + H+ (R04967, EC 2.3.1.86, 1.3.1.-). Catalysed by fatty acid synthase subunit beta, fungi type: HPODL_04992; mitochondrial enoyl-[acyl-carrier protein] reductase / trans-2-enoyl-CoA reductase: HPODL_02149.
25. Tetradecanoyl-[acp] + Malonyl-[acyl-carrier protein] => 3-Oxohexadecanoyl-[acp]. Tetradecanoyl-[acp] + Malonyl-[acyl-carrier protein] <=> 3-Oxohexadecanoyl-[acp] + CO2 + Acyl-carrier protein (R04968, EC 2.3.1.179, 2.3.1.86). Catalysed by fatty acid synthase subunit alpha, fungi type: HPODL_04019; 3-oxoacyl-[acyl-carrier-protein] synthase II: HPODL_03151.
26. 3-Oxohexadecanoyl-[acp] => (3R)-3-Hydroxypalmitoyl-[acyl-carrier protein]. (3R)-3-Hydroxypalmitoyl-[acyl-carrier protein] + NADP+ <=> 3-Oxohexadecanoyl-[acp] + NADPH + H+ (R04543, EC 1.1.1.100, 2.3.1.86). Catalysed by 3-oxoacyl-[acyl-carrier protein] reductase: HPODL_05083; fatty acid synthase subunit alpha, fungi type: HPODL_04019.
27. (3R)-3-Hydroxypalmitoyl-[acyl-carrier protein] => trans-Hexadec-2-enoyl-[acp]. (3R)-3-Hydroxypalmitoyl-[acyl-carrier protein] <=> trans-Hexadec-2-enoyl-[acp] + H2O (R04544, EC 2.3.1.86, 4.2.1.-). Catalysed by fatty acid synthase subunit beta, fungi type: HPODL_04992; 3-hydroxyacyl-thioester dehydratase, fungi type: HPODL_00977.
28. trans-Hexadec-2-enoyl-[acp] => Hexadecanoyl-[acp]. Hexadecanoyl-[acp] + NADP+ <=> trans-Hexadec-2-enoyl-[acp] + NADPH + H+ (R04970, EC 2.3.1.86, 1.3.1.-). Catalysed by fatty acid synthase subunit beta, fungi type: HPODL_04992; mitochondrial enoyl-[acyl-carrier protein] reductase / trans-2-enoyl-CoA reductase: HPODL_02149.

## Reaction sequence 2
1. Acetyl-CoA => Malonyl-CoA. ATP + Acetyl-CoA + HCO3- <=> ADP + Orthophosphate + Malonyl-CoA (R00742, EC 6.4.1.2). Catalysed by acetyl-CoA carboxylase / biotin carboxylase 1: HPODL_03495.
2. Malonyl-CoA => Malonyl-[acyl-carrier protein]. Malonyl-CoA + Acyl-carrier protein <=> CoA + Malonyl-[acyl-carrier protein] (R01626, EC 2.3.1.39, 2.3.1.86). Catalysed by [acyl-carrier-protein] S-malonyltransferase: HPODL_01814; fatty acid synthase subunit beta, fungi type: HPODL_04992.
3. From the substrate of step 1: Acetyl-CoA => Acetyl-[acyl-carrier protein]. Acetyl-CoA + Acyl-carrier protein <=> CoA + Acetyl-[acyl-carrier protein] (R01624, EC 2.3.1.86). Catalysed by fatty acid synthase subunit beta, fungi type: HPODL_04992.
4. Acetyl-[acyl-carrier protein] + Malonyl-[acyl-carrier protein] => Acetoacetyl-[acp]. Reaction R04355 (HPODL_04019, HPODL_03151), as in step 1 of reaction sequence 1.

## Reaction sequence 3 (genes listed for only part of it)
1. Palmitoyl-CoA => trans-Hexadec-2-enoyl-CoA. Palmitoyl-CoA + FAD <=> trans-Hexadec-2-enoyl-CoA + FADH2 (R01279, EC 1.3.3.6). Catalysed by acyl-CoA oxidase: HPODL_01143.
2. trans-Hexadec-2-enoyl-CoA <=> (S)-3-Hydroxyhexadecanoyl-CoA. Reaction R04738. No gene is listed for this step.
3. (S)-3-Hydroxyhexadecanoyl-CoA <=> 3-Oxopalmitoyl-CoA. Reaction R04737. No gene is listed for this step.
4. 3-Oxopalmitoyl-CoA <=> Tetradecanoyl-CoA + Acetyl-CoA. Tetradecanoyl-CoA + Acetyl-CoA <=> CoA + 3-Oxopalmitoyl-CoA (R03991, EC 2.3.1.16). Catalysed by acetyl-CoA acyltransferase 1: HPODL_04502.
5. Tetradecanoyl-CoA => trans-Tetradec-2-enoyl-CoA. Tetradecanoyl-CoA + FAD <=> trans-Tetradec-2-enoyl-CoA + FADH2 (R03990, EC 1.3.3.6). Catalysed by acyl-CoA oxidase: HPODL_01143.
6. trans-Tetradec-2-enoyl-CoA <=> (S)-3-Hydroxytetradecanoyl-CoA. Reaction R04740. No gene is listed for this step.
7. (S)-3-Hydroxytetradecanoyl-CoA <=> 3-Oxotetradecanoyl-CoA. Reaction R04739. No gene is listed for this step.
8. 3-Oxotetradecanoyl-CoA <=> Lauroyl-CoA + Acetyl-CoA. Lauroyl-CoA + Acetyl-CoA <=> CoA + 3-Oxotetradecanoyl-CoA (R03858, EC 2.3.1.16). Catalysed by acetyl-CoA acyltransferase 1: HPODL_04502.
9. Lauroyl-CoA => 2-trans-Dodecenoyl-CoA. Lauroyl-CoA + FAD <=> 2-trans-Dodecenoyl-CoA + FADH2 (R03857, EC 1.3.3.6). Catalysed by acyl-CoA oxidase: HPODL_01143.
10. 2-trans-Dodecenoyl-CoA <=> (S)-3-Hydroxydodecanoyl-CoA. Reaction R04170. No gene is listed for this step.
11. (S)-3-Hydroxydodecanoyl-CoA <=> 3-Oxododecanoyl-CoA. Reaction R04741. No gene is listed for this step.
12. 3-Oxododecanoyl-CoA <=> Decanoyl-CoA + Acetyl-CoA. Decanoyl-CoA + Acetyl-CoA <=> CoA + 3-Oxododecanoyl-CoA (R04742, EC 2.3.1.16). Catalysed by acetyl-CoA acyltransferase 1: HPODL_04502.
13. Decanoyl-CoA => trans-Dec-2-enoyl-CoA. Decanoyl-CoA + FAD <=> trans-Dec-2-enoyl-CoA + FADH2 (R04754, EC 1.3.3.6). Catalysed by acyl-CoA oxidase: HPODL_01143.
14. trans-Dec-2-enoyl-CoA <=> (S)-Hydroxydecanoyl-CoA. Reaction R04744. No gene is listed for this step.
15. (S)-Hydroxydecanoyl-CoA <=> 3-Oxodecanoyl-CoA. Reaction R04743. No gene is listed for this step.
16. 3-Oxodecanoyl-CoA <=> Octanoyl-CoA + Acetyl-CoA. Octanoyl-CoA + Acetyl-CoA <=> CoA + 3-Oxodecanoyl-CoA (R03778, EC 2.3.1.16). Catalysed by acetyl-CoA acyltransferase 1: HPODL_04502.
17. Octanoyl-CoA => trans-Oct-2-enoyl-CoA. Octanoyl-CoA + FAD <=> trans-Oct-2-enoyl-CoA + FADH2 (R03777, EC 1.3.3.6). Catalysed by acyl-CoA oxidase: HPODL_01143.
18. trans-Oct-2-enoyl-CoA <=> (S)-3-Hydroxyoctanoyl-CoA. Reaction R04746. No gene is listed for this step.
19. (S)-3-Hydroxyoctanoyl-CoA <=> 3-Oxooctanoyl-CoA. Reaction R04745. No gene is listed for this step.
20. 3-Oxooctanoyl-CoA <=> Hexanoyl-CoA + Acetyl-CoA. Hexanoyl-CoA + Acetyl-CoA <=> CoA + 3-Oxooctanoyl-CoA (R04747, EC 2.3.1.16). Catalysed by acetyl-CoA acyltransferase 1: HPODL_04502.
21. Hexanoyl-CoA => trans-Hex-2-enoyl-CoA. Hexanoyl-CoA + FAD <=> trans-Hex-2-enoyl-CoA + FADH2 (R04751, EC 1.3.3.6). Catalysed by acyl-CoA oxidase: HPODL_01143.
22. trans-Hex-2-enoyl-CoA <=> (S)-Hydroxyhexanoyl-CoA. Reaction R04749. No gene is listed for this step.
23. (S)-Hydroxyhexanoyl-CoA <=> 3-Oxohexanoyl-CoA. Reaction R04748. No gene is listed for this step.
24. 3-Oxohexanoyl-CoA <=> Butanoyl-CoA + Acetyl-CoA. Acetyl-CoA + Butanoyl-CoA <=> CoA + 3-Oxohexanoyl-CoA (R01177, EC 2.3.1.16, 2.3.1.9). Catalysed by acetyl-CoA C-acetyltransferase: HPODL_01088; acetyl-CoA acyltransferase 1: HPODL_04502.
25. Butanoyl-CoA <=> Crotonoyl-CoA. Butanoyl-CoA + FAD <=> FADH2 + Crotonoyl-CoA (R01175, EC 1.3.3.6). Catalysed by acyl-CoA oxidase: HPODL_01143.
26. Crotonoyl-CoA <=> (S)-3-Hydroxybutanoyl-CoA. Reaction R03026. No gene is listed for this step.
27. (S)-3-Hydroxybutanoyl-CoA <=> Acetoacetyl-CoA. Reaction R01975. No gene is listed for this step.
28. Acetoacetyl-CoA <=> Acetyl-CoA. 2 Acetyl-CoA <=> CoA + Acetoacetyl-CoA (R00238, EC 2.3.1.16, 2.3.1.9). Catalysed by acetyl-CoA C-acetyltransferase: HPODL_01088; acetyl-CoA acyltransferase 1: HPODL_04502.

## Reaction sequence 4 (genes listed for only part of it)
1. (6Z,9Z,12Z,15Z,18Z,21Z)-Tetracosahexaenoyl-CoA => (2E,6Z,9Z,12Z,15Z,18Z,21Z)-Tetracosaheptaenoyl-CoA. (6Z,9Z,12Z,15Z,18Z,21Z)-Tetracosahexaenoyl-CoA + Oxygen <=> (2E,6Z,9Z,12Z,15Z,18Z,21Z)-Tetracosaheptaenoyl-CoA + Hydrogen peroxide (R07934, EC 1.3.3.6). Catalysed by acyl-CoA oxidase: HPODL_01143.
2. (2E,6Z,9Z,12Z,15Z,18Z,21Z)-Tetracosaheptaenoyl-CoA => (3R,6Z,9Z,12Z,15Z,18Z,21Z)-3-Hydroxytetracosahexaenoyl-CoA. Reaction R07935. No gene is listed for this step.
3. (3R,6Z,9Z,12Z,15Z,18Z,21Z)-3-Hydroxytetracosahexaenoyl-CoA => (6Z,9Z,12Z,15Z,18Z,21Z)-3-Oxotetracosahexaenoyl-CoA. Reaction R07936. No gene is listed for this step.
4. (6Z,9Z,12Z,15Z,18Z,21Z)-3-Oxotetracosahexaenoyl-CoA => (4Z,7Z,10Z,13Z,16Z,19Z)-Docosahexaenoyl-CoA. (4Z,7Z,10Z,13Z,16Z,19Z)-Docosahexaenoyl-CoA + Acetyl-CoA <=> CoA + (6Z,9Z,12Z,15Z,18Z,21Z)-3-Oxotetracosahexaenoyl-CoA (R07937, EC 2.3.1.16). Catalysed by acetyl-CoA acyltransferase 1: HPODL_04502.
5. New starting compound: (6Z,9Z,12Z,15Z,18Z)-Tetracosapentaenoyl-CoA => (2E,6Z,9Z,12Z,15Z,18Z)-Tetracosahexaenoyl-CoA. (6Z,9Z,12Z,15Z,18Z)-Tetracosapentaenoyl-CoA + Oxygen <=> (2E,6Z,9Z,12Z,15Z,18Z)-Tetracosahexaenoyl-CoA + Hydrogen peroxide (R07950, EC 1.3.3.6). Catalysed by acyl-CoA oxidase: HPODL_01143.
6. (2E,6Z,9Z,12Z,15Z,18Z)-Tetracosahexaenoyl-CoA => (3R,6Z,9Z,12Z,15Z,18Z)-3-Hydroxytetracosapentaenoyl-CoA. Reaction R07951. No gene is listed for this step.
7. (3R,6Z,9Z,12Z,15Z,18Z)-3-Hydroxytetracosapentaenoyl-CoA => (6Z,9Z,12Z,15Z,18Z)-3-Oxotetracosapentaenoyl-CoA. Reaction R07952. No gene is listed for this step.
8. (6Z,9Z,12Z,15Z,18Z)-3-Oxotetracosapentaenoyl-CoA => (4Z,7Z,10Z,13Z,16Z)-Docosapentaenoyl-CoA. (4Z,7Z,10Z,13Z,16Z)-Docosapentaenoyl-CoA + Acetyl-CoA <=> CoA + (6Z,9Z,12Z,15Z,18Z)-3-Oxotetracosapentaenoyl-CoA (R07953, EC 2.3.1.16). Catalysed by acetyl-CoA acyltransferase 1: HPODL_04502.

## Further reactions
* trans-Hex-2-enoyl-CoA => Hexanoyl-CoA. trans-Hex-2-enoyl-CoA + NADPH + H+ <=> Hexanoyl-CoA + NADP+ (R06985, EC 1.3.1.38). Catalysed by mitochondrial enoyl-[acyl-carrier protein] reductase / trans-2-enoyl-CoA reductase: HPODL_02149.
* trans-Oct-2-enoyl-CoA => Octanoyl-CoA. Octanoyl-CoA + NADP+ <=> trans-Oct-2-enoyl-CoA + NADPH + H+ (R03776, EC 1.3.1.38). Catalysed by mitochondrial enoyl-[acyl-carrier protein] reductase / trans-2-enoyl-CoA reductase: HPODL_02149.
* trans-Dec-2-enoyl-CoA => Decanoyl-CoA. Decanoyl-CoA + NADP+ <=> trans-Dec-2-enoyl-CoA + NADPH + H+ (R04753, EC 1.3.1.38). Catalysed by mitochondrial enoyl-[acyl-carrier protein] reductase / trans-2-enoyl-CoA reductase: HPODL_02149.
* 2-trans-Dodecenoyl-CoA => Lauroyl-CoA. Lauroyl-CoA + NADP+ <=> 2-trans-Dodecenoyl-CoA + NADPH + H+ (R03856, EC 1.3.1.38). Catalysed by mitochondrial enoyl-[acyl-carrier protein] reductase / trans-2-enoyl-CoA reductase: HPODL_02149.
* trans-Tetradec-2-enoyl-CoA => Tetradecanoyl-CoA. Tetradecanoyl-CoA + NADP+ <=> trans-Tetradec-2-enoyl-CoA + NADPH + H+ (R03989, EC 1.3.1.38). Catalysed by mitochondrial enoyl-[acyl-carrier protein] reductase / trans-2-enoyl-CoA reductase: HPODL_02149.
* trans-Hexadec-2-enoyl-CoA => Palmitoyl-CoA. Palmitoyl-CoA + NADP+ <=> trans-Hexadec-2-enoyl-CoA + NADPH + H+ (R01278, EC 1.3.1.38). Catalysed by mitochondrial enoyl-[acyl-carrier protein] reductase / trans-2-enoyl-CoA reductase: HPODL_02149.
* Hexadecanoic acid => Palmitoyl-CoA. ATP + Hexadecanoic acid + CoA <=> AMP + Palmitoyl-CoA + Diphosphate (R01280, EC 6.2.1.3). Catalysed by long-chain-fatty-acid---CoA ligase: HPODL_02909.
* Hexadecanoyl-[acp] => 3-Oxostearoyl-[acp]. Hexadecanoyl-[acp] + Malonyl-[acyl-carrier protein] <=> 3-Oxostearoyl-[acp] + Acyl-carrier protein + CO2 (R07762, EC 2.3.1.179, 2.3.1.199). Catalysed by 3-oxoacyl-[acyl-carrier-protein] synthase II: HPODL_03151; fatty acid elongase 2: HPODL_01167; fatty acid elongase 3: HPODL_03697.
* 3-Oxostearoyl-[acp] => (3R)-3-Hydroxyoctadecanoyl-[acyl-carrier protein]. 3-Oxostearoyl-[acp] + NADPH + H+ <=> (3R)-3-Hydroxyoctadecanoyl-[acyl-carrier protein] + NADP+ (R07763, EC 1.1.1.100). Catalysed by 3-oxoacyl-[acyl-carrier protein] reductase: HPODL_05083.
* Hexadecanoyl-[acp] => Palmitoyl-CoA. Hexadecanoyl-[acp] + CoA <=> Palmitoyl-CoA + Acyl-carrier protein (R10700, EC 2.3.1.86). Catalysed by fatty acid synthase subunit beta, fungi type: HPODL_04992.
* Palmitoyl-CoA => Hexadecanoic acid. Palmitoyl-CoA + H2O <=> CoA + Hexadecanoic acid (R01274, EC 3.1.2.22). Catalysed by palmitoyl-protein thioesterase: HPODL_01563.
* Palmitoyl-CoA => 3-Oxostearoyl-CoA. Malonyl-CoA + Palmitoyl-CoA <=> 3-Oxostearoyl-CoA + CoA + CO2 (R07758, EC 2.3.1.199). Catalysed by fatty acid elongase 2: HPODL_01167; fatty acid elongase 3: HPODL_03697.
* 3-Oxostearoyl-CoA => 3-Hydroxyoctadecanoyl-CoA. 3-Oxostearoyl-CoA + NADPH + H+ <=> 3-Hydroxyoctadecanoyl-CoA + NADP+ (R07759, EC 1.1.1.330). Catalysed by 17beta-estradiol 17-dehydrogenase / very-long-chain 3-oxoacyl-CoA reductase: HPODL_05352.
* 3-Hydroxyoctadecanoyl-CoA => (2E)-Octadecenoyl-CoA. 3-Hydroxyoctadecanoyl-CoA <=> (2E)-Octadecenoyl-CoA + H2O (R07760, EC 4.2.1.134). Catalysed by very-long-chain (3R)-3-hydroxyacyl-CoA dehydratase: HPODL_02239.
* (2E)-Octadecenoyl-CoA => Stearoyl-CoA. (2E)-Octadecenoyl-CoA + NADPH + H+ <=> Stearoyl-CoA + NADP+ (R07761, EC 1.3.1.93). Catalysed by very-long-chain enoyl-CoA reductase: HPODL_01397.
* Links Stearoyl-CoA and Oleoyl-CoA. Stearoyl-CoA + 2 Ferrocytochrome b5 + Oxygen + 2 H+ <=> Oleoyl-CoA + 2 Ferricytochrome b5 + 2 H2O (R02222, EC 1.14.19.1). Catalysed by stearoyl-CoA desaturase (Delta-9 desaturase): HPODL_01464, HPODL_04741.
* Links Oleoyl-CoA and Linoleoyl-CoA. Oleoyl-CoA + 2 Ferrocytochrome b5 + Oxygen + 2 H+ <=> Linoleoyl-CoA + 2 Ferricytochrome b5 + 2 H2O (R11043, EC 1.14.19.6). Catalysed by omega-6 fatty acid desaturase / acyl-lipid omega-6 desaturase (Delta-12 desaturase): HPODL_03473.
* Linoleoyl-CoA => (9Z,12Z,15Z)-Octadecatrienoyl-CoA. Linoleoyl-CoA + 2 Ferrocytochrome b5 + Oxygen + 2 H+ <=> (9Z,12Z,15Z)-Octadecatrienoyl-CoA + 2 Ferricytochrome b5 + 2 H2O (R12205, EC 1.14.19.-). Catalysed by omega-3 fatty acid desaturase (Delta-15 desaturase): HPODL_03727.

Name of this pathway: Fatty acid metabolism - Ogataea parapolymorpha
KEGG pathway opa01212
Class: Pathway map

## Modules complete in this genome
* beta-Oxidation, acyl-CoA synthesis (M00086)
* Fatty acid elongation in endoplasmic reticulum (M00415)
* Fatty acid biosynthesis, initiation (M00082)
* Fatty acid biosynthesis, elongation (M00083)
* Fatty acid biosynthesis in mitochondria, fungi (M00874)
